# Biosynthesis of cofactors - Atrimonas thermophila
KEGG pathway atho01240
Organism: Atrimonas thermophila (Prokaryotes > Bacteria > Atribacterota > Atrimonas)
Genes are placed on KEGG's reference pathway by orthology. The organism may not use every step.
Class: Pathway map

[NAD biosynthesis, aspartate => quinolinate => NAD (module M00115, complete in this genome)]
Step 1: L-Aspartate => Iminoaspartate. L-Aspartate + Oxygen <=> Iminoaspartate + Hydrogen peroxide (R00481, EC 1.4.3.16). Catalysed by L-aspartate oxidase: nadB (M15_22200).
Step 2: Iminoaspartate => Quinolinate. Quinolinate + 2 H2O + Orthophosphate <=> Iminoaspartate + Glycerone phosphate (R04292, EC 2.5.1.72). Catalysed by quinolinate synthase: nadA (M15_20040).
Step 3: Quinolinate => Nicotinate D-ribonucleotide. Nicotinate D-ribonucleotide + Diphosphate + CO2 <=> Quinolinate + 5-Phospho-alpha-D-ribose 1-diphosphate (R03348, EC 2.4.2.19). Catalysed by nicotinate-nucleotide pyrophosphorylase (carboxylating): nadC (M15_22190).
Step 4: Nicotinate D-ribonucleotide => Deamino-NAD+. ATP + Nicotinate D-ribonucleotide <=> Diphosphate + Deamino-NAD+ (R03005, EC 2.7.7.18). Catalysed by nicotinate-nucleotide adenylyltransferase: nadD (M15_12550).
Step 5: Deamino-NAD+ => NAD+. ATP + Deamino-NAD+ + L-Glutamine + H2O <=> AMP + Diphosphate + NAD+ + L-Glutamate (R00257, EC 6.3.5.1). Catalysed by NAD+ synthase (glutamine-hydrolysing): M15_16140.

[Coenzyme A biosynthesis, pantothenate => CoA (module M00120, complete in this genome)]
Step 1: Pantothenate => D-4'-Phosphopantothenate. ATP + Pantothenate <=> ADP + D-4'-Phosphopantothenate (R03018, EC 2.7.1.33). Catalysed by type III pantothenate kinase: M15_02000.
Step 2: D-4'-Phosphopantothenate => (R)-4'-Phosphopantothenoyl-L-cysteine. CTP + D-4'-Phosphopantothenate + L-Cysteine <=> CMP + Diphosphate + (R)-4'-Phosphopantothenoyl-L-cysteine (R04231, EC 6.3.2.5). Catalysed by phosphopantothenoylcysteine decarboxylase / phosphopantothenate---cysteine ligase: coaBC (M15_08650).
Step 3: (R)-4'-Phosphopantothenoyl-L-cysteine => Pantetheine 4'-phosphate. (R)-4'-Phosphopantothenoyl-L-cysteine <=> Pantetheine 4'-phosphate + CO2 (R03269, EC 4.1.1.36). Catalysed by phosphopantothenoylcysteine decarboxylase / phosphopantothenate---cysteine ligase: coaBC.
Step 4: Pantetheine 4'-phosphate => Dephospho-CoA. ATP + Pantetheine 4'-phosphate <=> Diphosphate + Dephospho-CoA (R03035, EC 2.7.7.3). Catalysed by pantetheine-phosphate adenylyltransferase: coaD (M15_08540).
Step 5: Dephospho-CoA => CoA. ATP + Dephospho-CoA <=> ADP + CoA (R00130, EC 2.7.1.24). Catalysed by dephospho-CoA kinase: coaE (M15_07930).

[C1-unit interconversion, prokaryotes (module M00140, complete in this genome)]
Step 1: Tetrahydrofolate => 5,10-Methylenetetrahydrofolate. 5,10-Methylenetetrahydrofolate + Glycine + H2O <=> Tetrahydrofolate + L-Serine (R00945, EC 2.1.2.1). Catalysed by glycine hydroxymethyltransferase: M15_16110.
Step 2: 5,10-Methylenetetrahydrofolate <=> 5,10-Methenyltetrahydrofolate. 5,10-Methylenetetrahydrofolate + NADP+ <=> 5,10-Methenyltetrahydrofolate + NADPH (R01220, EC 1.5.1.5). Catalysed by methylenetetrahydrofolate dehydrogenase (NADP+) / methenyltetrahydrofolate cyclohydrolase: folD (M15_12940).
Step 3: 5,10-Methenyltetrahydrofolate <=> 10-Formyltetrahydrofolate. 5,10-Methenyltetrahydrofolate + H2O <=> 10-Formyltetrahydrofolate + H+ (R01655, EC 3.5.4.9). Catalysed by methylenetetrahydrofolate dehydrogenase (NADP+) / methenyltetrahydrofolate cyclohydrolase: folD.
Step 4: 10-Formyltetrahydrofolate => Tetrahydrofolate. Tetrahydrofolate + Formate + ATP <=> ADP + Orthophosphate + 10-Formyltetrahydrofolate (R00943, EC 6.3.4.3). Catalysed by formate--tetrahydrofolate ligase: M15_16070.

[Lipoic acid biosynthesis, plants and bacteria, octanoyl-ACP => dihydrolipoyl-E2/H (module M00881, complete in this genome)]
Step 1: Octanoyl-[acp] => [Lipoyl-carrier protein E2]-N6-octanoyl-L-lysine. Octanoyl-[acp] + Lipoyl-carrier protein E2 <=> [Lipoyl-carrier protein E2]-N6-octanoyl-L-lysine + Acyl-carrier protein (R12427, EC 2.3.1.181). Catalysed by lipoyl(octanoyl) transferase: lipB (M15_01050).
Step 2: [Lipoyl-carrier protein E2]-N6-octanoyl-L-lysine => Enzyme N6-(dihydrolipoyl)lysine. [Lipoyl-carrier protein E2]-N6-octanoyl-L-lysine + [Fe-S] cluster scaffold protein carrying a [4Fe-4S]2+ cluster + 2 S-Adenosyl-L-methionine + 2 Reduced [2Fe-2S] ferredoxin + 8 H+ <=> Enzyme N6-(dihydrolipoyl)lysine + [Fe-S] cluster scaffold protein + 2 Hydrogen sulfide + 4 Fe2+ + 2 L-Methionine + 2 5'-Deoxyadenosine + 2 Oxidized [2Fe-2S] ferredoxin (R12423, EC 2.8.1.8). Catalysed by lipoyl synthase: lipA (M15_01060).
Step 3: From the substrate of step 1: Octanoyl-[acp] => [Glycine cleavage system H]-N6-octanoyl-L-lysine. Octanoyl-[acp] + Glycine cleavage system H <=> [Glycine cleavage system H]-N6-octanoyl-L-lysine + Acyl-carrier protein (R12428, EC 2.3.1.181). Catalysed by lipoyl(octanoyl) transferase: lipB; lipoyl(octanoyl) transferase: lipM_1 (M15_10820), lipM_2 (M15_10990).
Step 4: [Glycine cleavage system H]-N6-octanoyl-L-lysine => Dihydrolipoylprotein. [Glycine cleavage system H]-N6-octanoyl-L-lysine + [Fe-S] cluster scaffold protein carrying a [4Fe-4S]2+ cluster + 2 S-Adenosyl-L-methionine + 2 Reduced [2Fe-2S] ferredoxin + 8 H+ <=> Dihydrolipoylprotein + [Fe-S] cluster scaffold protein + 2 Hydrogen sulfide + 4 Fe2+ + 2 L-Methionine + 2 5'-Deoxyadenosine + 2 Oxidized [2Fe-2S] ferredoxin (R12424, EC 2.8.1.8). Catalysed by lipoyl synthase: lipA.

[Cobalamin biosynthesis, anaerobic, uroporphyrinogen III => sirohydrochlorin => cobyrinate a,c-diamide (module M00924, partly present)]
Step 1: Uroporphyrinogen III => Precorrin 2. Reaction R03194. No gene is listed for this step.
Step 2: Precorrin 2 => Sirohydrochlorin. Reaction R03947. No gene is listed for this step.
Step 3: Sirohydrochlorin => Cobalt-sirohydrochlorin. Sirohydrochlorin + Cobalt ion <=> Cobalt-sirohydrochlorin + 2 H+ (R05807, EC 4.99.1.3). Catalysed by sirohydrochlorin cobaltochelatase: M15_02550.
Step 4: Cobalt-sirohydrochlorin => Cobalt-factor III. Cobalt-sirohydrochlorin + S-Adenosyl-L-methionine <=> Cobalt-factor III + S-Adenosyl-L-homocysteine (R05808, EC 2.1.1.151). Catalysed by precorrin-2/cobalt-factor-2 C20-methyltransferase: M15_02640.
Step 5: Cobalt-factor III => Cobalt-precorrin 4. S-Adenosyl-L-methionine + Cobalt-factor III + Reduced acceptor <=> S-Adenosyl-L-homocysteine + Cobalt-precorrin 4 + Acceptor (R11580, EC 2.1.1.272). Catalysed by cobalt-precorrin 5A hydrolase / cobalt-factor III methyltransferase / precorrin-3B C17-methyltransferase: M15_02630.
Step 6: Cobalt-precorrin 4 => Cobalt-precorrin 5A. Cobalt-precorrin 4 + S-Adenosyl-L-methionine <=> Cobalt-precorrin 5A + S-Adenosyl-L-homocysteine (R05810, EC 2.1.1.271). Catalysed by precorrin-4/cobalt-precorrin-4 C11-methyltransferase: cobM (M15_02620).
Step 7: Cobalt-precorrin 5A => Cobalt-precorrin 5B. Cobalt-precorrin 5A + H2O <=> Cobalt-precorrin 5B + Acetaldehyde (R07772, EC 3.7.1.12). Catalysed by cobalt-precorrin 5A hydrolase / cobalt-factor III methyltransferase / precorrin-3B C17-methyltransferase: M15_02630.
Step 8: Cobalt-precorrin 5B => Cobalt-precorrin 6. Cobalt-precorrin 5B + S-Adenosyl-L-methionine <=> Cobalt-precorrin 6 + S-Adenosyl-L-homocysteine (R07773, EC 2.1.1.195). Catalysed by cobalt-precorrin-5B (C1)-methyltransferase: cbiD (M15_02600).
Step 9: Cobalt-precorrin 6 => Cobalt-dihydro-precorrin 6. Reaction R05812. No gene is listed for this step.
Step 10: Cobalt-dihydro-precorrin 6 => Cobalt-precorrin 7. Cobalt-dihydro-precorrin 6 + S-Adenosyl-L-methionine <=> Cobalt-precorrin 7 + S-Adenosyl-L-homocysteine + CO2 (R07774, EC 2.1.1.196). Catalysed by precorrin-6B C5,15-methyltransferase / cobalt-precorrin-6B C5,C15-methyltransferase: M15_02610.
Step 11: Cobalt-precorrin 7 => Cobalt-precorrin 8. Cobalt-precorrin 7 + S-Adenosyl-L-methionine <=> Cobalt-precorrin 8 + S-Adenosyl-L-homocysteine (R07775, EC 2.1.1.289). Catalysed by precorrin-6B C5,15-methyltransferase / cobalt-precorrin-6B C5,C15-methyltransferase: M15_02610.
Step 12: Cobalt-precorrin 8 <=> Cobyrinate (R05814, EC 5.4.99.60). Catalysed by precorrin-8X/cobalt-precorrin-8 methylmutase: M15_02590.
Step 13: Cobyrinate => Cob(II)yrinate a,c diamide. Reaction R05815. No gene is listed for this step.

[Cobalamin biosynthesis, cobyrinate a,c-diamide => cobalamin (module M00122, partly present)]
Step 1: Cob(II)yrinate a,c diamide => Adenosyl cobyrinate a,c diamide. 2 ATP + 2 Cob(II)yrinate a,c diamide + [Reduced NADPH---hemoprotein reductase] <=> 2 Triphosphate + 2 Adenosyl cobyrinate a,c diamide + [Oxidized NADPH---hemoprotein reductase] (R12184, EC 2.5.1.17). Catalysed by cob(I)alamin adenosyltransferase: cobO (M15_07260).
Step 2: Adenosyl cobyrinate a,c diamide => Adenosyl cobyrinate hexaamide. Adenosyl cobyrinate a,c diamide + 4 L-Glutamine + 4 ATP + 4 H2O <=> Adenosyl cobyrinate hexaamide + 4 L-Glutamate + 4 Orthophosphate + 4 ADP (R05225, EC 6.3.5.10). Catalysed by adenosylcobyric acid synthase: M15_03110.
Step 3: Adenosyl cobyrinate hexaamide => Adenosyl cobinamide. ATP + Adenosyl cobyrinate hexaamide + (R)-1-Aminopropan-2-ol <=> ADP + Orthophosphate + Adenosyl cobinamide (R07302, EC 6.3.1.10). Catalysed by adenosylcobinamide-phosphate synthase: cbiB (M15_00120).
Step 4: Adenosyl cobinamide => Adenosyl cobinamide phosphate. Adenosyl cobinamide + ATP <=> Adenosyl cobinamide phosphate + ADP (R05221, EC 2.7.1.156). Catalysed by adenosylcobinamide kinase / adenosylcobinamide-phosphate guanylyltransferase: cobU (M15_00080). Alternatively: Adenosyl cobinamide + GTP <=> Adenosyl cobinamide phosphate + GDP (R06558, EC 2.7.1.156). Catalysed by adenosylcobinamide kinase / adenosylcobinamide-phosphate guanylyltransferase: cobU.
* Alternative to steps 3-4: Adenosyl cobyrinate hexaamide => Adenosyl cobinamide phosphate. Adenosyl cobyrinate hexaamide + D-1-Aminopropan-2-ol O-phosphate + ATP <=> Adenosyl cobinamide phosphate + ADP + Orthophosphate (R06529, EC 6.3.1.10). Catalysed by adenosylcobinamide-phosphate synthase: cbiB.
Step 5: Adenosyl cobinamide phosphate => Adenosine-GDP-cobinamide. Adenosyl cobinamide phosphate + GTP <=> Adenosine-GDP-cobinamide + Diphosphate (R05222, EC 2.7.7.62). Catalysed by adenosylcobinamide kinase / adenosylcobinamide-phosphate guanylyltransferase: cobU.
Step 6: New starting compound: Dimethylbenzimidazole => N1-(5-Phospho-alpha-D-ribosyl)-5,6-dimethylbenzimidazole. Reaction R04148. No gene is listed for this step.
Step 7: N1-(5-Phospho-alpha-D-ribosyl)-5,6-dimethylbenzimidazole => alpha-Ribazole. Reaction R04594. No gene is listed for this step.
Step 8: Adenosine-GDP-cobinamide + alpha-Ribazole => Cobamide coenzyme. Cobamide coenzyme + GMP <=> Adenosine-GDP-cobinamide + alpha-Ribazole (R05223, EC 2.7.8.26). Catalysed by adenosylcobinamide-GDP ribazoletransferase: M15_00090.

[De novo pyrimidine biosynthesis, glutamine (+ PRPP) => UMP (module M00051, partly present)]
Step 1: L-Glutamine => Carbamoyl phosphate. 2 ATP + L-Glutamine + HCO3- + H2O <=> 2 ADP + Orthophosphate + L-Glutamate + Carbamoyl phosphate (R00575, EC 6.3.5.5). Catalysed by carbamoyl-phosphate synthase large subunit: carB (M15_10210); carbamoyl-phosphate synthase small subunit: carA (M15_10220).
Step 2: Carbamoyl phosphate => N-Carbamoyl-L-aspartate. Carbamoyl phosphate + L-Aspartate <=> Orthophosphate + N-Carbamoyl-L-aspartate (R01397, EC 2.1.3.2). Catalysed by aspartate carbamoyltransferase catalytic subunit: M15_13770.
Step 3: N-Carbamoyl-L-aspartate => (S)-Dihydroorotate. (S)-Dihydroorotate + H2O <=> N-Carbamoyl-L-aspartate (R01993, EC 3.5.2.3). Catalysed by dihydroorotase: M15_13760.
Step 4: (S)-Dihydroorotate => Orotate. (S)-Dihydroorotate + NAD+ <=> Orotate + H+ + NADH (R01869, EC 1.3.1.14). Catalysed by dihydroorotate dehydrogenase electron transfer subunit: M15_13740; dihydroorotate dehydrogenase (NAD+) catalytic subunit: M15_13730.
Step 5: Orotate + 5-Phospho-alpha-D-ribose 1-diphosphate => Orotidine 5'-phosphate. Orotidine 5'-phosphate + Diphosphate <=> Orotate + 5-Phospho-alpha-D-ribose 1-diphosphate (R01870, EC 2.4.2.10). Catalysed by orotate phosphoribosyltransferase: pyrE (M15_13720).
Step 6: Orotidine 5'-phosphate => UMP. Orotidine 5'-phosphate <=> UMP + CO2 (R00965, EC 4.1.1.23). Catalysed by orotidine-5'-phosphate decarboxylase: pyrF (M15_13750).

[Pimeloyl-ACP biosynthesis, BioC-BioH pathway, malonyl-ACP => pimeloyl-ACP (module M00572, partly present)]
Step 1: Malonyl-[acyl-carrier protein] => Malonyl-[acp] methyl ester. Reaction R09543. No gene is listed for this step.
Step 2: Malonyl-[acp] methyl ester => 3-Ketoglutaryl-[acp] methyl ester. Malonyl-[acp] methyl ester + Malonyl-[acyl-carrier protein] <=> 3-Ketoglutaryl-[acp] methyl ester + CO2 + Acyl-carrier protein (R10115, EC 2.3.1.179). Catalysed by 3-oxoacyl-[acyl-carrier-protein] synthase II: fabF (M15_06150).
Step 3: 3-Ketoglutaryl-[acp] methyl ester => 3-Hydroxyglutaryl-[acp] methyl ester. 3-Ketoglutaryl-[acp] methyl ester + NADPH + H+ <=> 3-Hydroxyglutaryl-[acp] methyl ester + NADP+ (R10116, EC 1.1.1.100). Catalysed by 3-oxoacyl-[acyl-carrier protein] reductase: M15_02190, fabG_1 (M15_05320), fabG_2 (M15_08470), fabG_3 (M15_13130).
Step 4: 3-Hydroxyglutaryl-[acp] methyl ester => Enoylglutaryl-[acp] methyl ester. 3-Hydroxyglutaryl-[acp] methyl ester <=> Enoylglutaryl-[acp] methyl ester + H2O (R10117, EC 4.2.1.59). Catalysed by 3-hydroxyacyl-[acyl-carrier-protein] dehydratase: fabZ (M15_06130).
Step 5: Enoylglutaryl-[acp] methyl ester => Glutaryl-[acp] methyl ester. Reaction R10118. No gene is listed for this step.
Step 6: Glutaryl-[acp] methyl ester => 3-Ketopimeloyl-[acp] methyl ester. Glutaryl-[acp] methyl ester + Malonyl-[acyl-carrier protein] <=> 3-Ketopimeloyl-[acp] methyl ester + CO2 + Acyl-carrier protein (R10119, EC 2.3.1.179). Catalysed by 3-oxoacyl-[acyl-carrier-protein] synthase II: fabF.
Step 7: 3-Ketopimeloyl-[acp] methyl ester => 3-Hydroxypimeloyl-[acp] methyl ester. 3-Ketopimeloyl-[acp] methyl ester + NADPH + H+ <=> 3-Hydroxypimeloyl-[acp] methyl ester + NADP+ (R10120, EC 1.1.1.100). Catalysed by 3-oxoacyl-[acyl-carrier protein] reductase: M15_02190, fabG_1, fabG_2, fabG_3.
Step 8: 3-Hydroxypimeloyl-[acp] methyl ester => Enoylpimeloyl-[acp] methyl ester. 3-Hydroxypimeloyl-[acp] methyl ester <=> Enoylpimeloyl-[acp] methyl ester + H2O (R10121, EC 4.2.1.59). Catalysed by 3-hydroxyacyl-[acyl-carrier-protein] dehydratase: fabZ.
Step 9: Enoylpimeloyl-[acp] methyl ester => Pimeloyl-[acyl-carrier protein] methyl ester. Reaction R10122. No gene is listed for this step.
Step 10: Pimeloyl-[acyl-carrier protein] methyl ester => Pimeloyl-[acyl-carrier protein]. Reaction R09725. No gene is listed for this step.

[Adenine ribonucleotide biosynthesis, IMP => ADP,ATP (module M00049, partly present)]
Step 1: IMP => N6-(1,2-Dicarboxyethyl)-AMP. GTP + IMP + L-Aspartate <=> GDP + Orthophosphate + N6-(1,2-Dicarboxyethyl)-AMP (R01135, EC 6.3.4.4). Catalysed by adenylosuccinate synthase: M15_08020.
Step 2: N6-(1,2-Dicarboxyethyl)-AMP => AMP. N6-(1,2-Dicarboxyethyl)-AMP <=> Fumarate + AMP (R01083, EC 4.3.2.2). Catalysed by adenylosuccinate lyase: purB (M15_10100).
Step 3: AMP => ADP. ATP + AMP <=> 2 ADP (R00127, EC 2.7.4.3). Catalysed by adenylate kinase: M15_15420.
Step 4: ADP => ATP. Reaction R00331. No gene is listed for this step.

[Pyrimidine ribonucleotide biosynthesis, UMP => UDP/UTP,CDP/CTP (module M00052, partly present)]
Step 1: UMP <=> UDP. ATP + UMP <=> ADP + UDP (R00158, EC 2.7.4.22). Catalysed by uridylate kinase: pyrH (M15_07370).
Step 2: UDP <=> UTP. Reaction R00156. No gene is listed for this step.
Step 3: UTP => CTP. ATP + UTP + Ammonia <=> ADP + Orthophosphate + CTP (R00571, EC 6.3.4.2). Catalysed by CTP synthase: M15_11820. Alternatively: ATP + UTP + L-Glutamine + H2O <=> ADP + Orthophosphate + CTP + L-Glutamate (R00573, EC 6.3.4.2). Catalysed by CTP synthase: M15_11820.
Step 4: CTP <=> CDP. Reaction R00570. No gene is listed for this step.

[Thiamine biosynthesis, archaea, AIR (+ NAD+) => TMP/TPP (module M00896, partly present)]
Step 1: Glycine + NAD+ => ADP-5-ethyl-4-methylthiazole-2-carboxylate. Reaction R12026. No gene is listed for this step.
Step 2: ADP-5-ethyl-4-methylthiazole-2-carboxylate => 2-(2-Carboxy-4-methylthiazol-5-yl)ethyl phosphate. Reaction R10711. No gene is listed for this step.
Step 3: New starting compound: Aminoimidazole ribotide => 4-Amino-2-methyl-5-(phosphooxymethyl)pyrimidine. Reaction R03472. No gene is listed for this step.
Step 4: 4-Amino-2-methyl-5-(phosphooxymethyl)pyrimidine => 4-Amino-5-hydroxymethyl-2-methylpyrimidine diphosphate. ATP + 4-Amino-2-methyl-5-(phosphooxymethyl)pyrimidine <=> ADP + 4-Amino-5-hydroxymethyl-2-methylpyrimidine diphosphate (R04509, EC 2.7.4.7). Catalysed by hydroxymethylpyrimidine/phosphomethylpyrimidine kinase: thiD (M15_05980).
Step 5: 4-Amino-5-hydroxymethyl-2-methylpyrimidine diphosphate + 2-(2-Carboxy-4-methylthiazol-5-yl)ethyl phosphate => Thiamin monophosphate. 4-Amino-5-hydroxymethyl-2-methylpyrimidine diphosphate + 2-(2-Carboxy-4-methylthiazol-5-yl)ethyl phosphate <=> Thiamin monophosphate + Diphosphate + CO2 (R10712, EC 2.5.1.3). Catalysed by thiamine-phosphate pyrophosphorylase: thiE (M15_05960).
Step 6: Thiamin monophosphate => Thiamin diphosphate. ATP + Thiamin monophosphate <=> ADP + Thiamin diphosphate (R00617, EC 2.7.4.16). Catalysed by thiamine-monophosphate kinase: thiL (M15_05970).

[Further reactions]
* Precorrin 2 => Precorrin 3A. S-Adenosyl-L-methionine + Precorrin 2 <=> S-Adenosyl-L-homocysteine + Precorrin 3A + H+ (R03948, EC 2.1.1.130). Catalysed by precorrin-2/cobalt-factor-2 C20-methyltransferase: M15_02640.
* Precorrin 3B => Precorrin 4. S-Adenosyl-L-methionine + Precorrin 3B <=> S-Adenosyl-L-homocysteine + Precorrin 4 (R05180, EC 2.1.1.131). Catalysed by cobalt-precorrin 5A hydrolase / cobalt-factor III methyltransferase / precorrin-3B C17-methyltransferase: M15_02630.
* Precorrin 4 => Precorrin 5. S-Adenosyl-L-methionine + Precorrin 4 <=> S-Adenosyl-L-homocysteine + Precorrin 5 (R05181, EC 2.1.1.133). Catalysed by precorrin-4/cobalt-precorrin-4 C11-methyltransferase: cobM.
* Precorrin 6Y => Precorrin 8X. 2 S-Adenosyl-L-methionine + Precorrin 6Y <=> 2 S-Adenosyl-L-homocysteine + Precorrin 8X + CO2 (R05149, EC 2.1.1.132). Catalysed by precorrin-6B C5,15-methyltransferase / cobalt-precorrin-6B C5,C15-methyltransferase: M15_02610.
* Precorrin 8X <=> Hydrogenobyrinate (R05177, EC 5.4.99.61). Catalysed by precorrin-8X/cobalt-precorrin-8 methylmutase: M15_02590.
* L-Glutamate => L-Glutamyl-tRNA(Glu). tRNA(Glu) + L-Glutamate + ATP <=> L-Glutamyl-tRNA(Glu) + Diphosphate + AMP (R05578, EC 6.1.1.17, 6.1.1.24). Catalysed by glutamyl-tRNA synthetase: gltX_2 (M15_17820); nondiscriminating glutamyl-tRNA synthetase: gltX_1 (M15_13500).
* Uroporphyrinogen III => Coproporphyrinogen III. Uroporphyrinogen III <=> Coproporphyrinogen III + 4 CO2 (R03197, EC 4.1.1.37). Catalysed by uroporphyrinogen decarboxylase: M15_04040.
* Riboflavin => FMN. ATP + Riboflavin <=> ADP + FMN (R00549, EC 2.7.1.26). Catalysed by riboflavin kinase / FMN adenylyltransferase: M15_07620.
* FMN => FAD. ATP + FMN <=> Diphosphate + FAD (R00161, EC 2.7.7.2). Catalysed by riboflavin kinase / FMN adenylyltransferase: M15_07620.
* L-Tyrosine => Iminoglycine. L-Tyrosine + S-Adenosyl-L-methionine + Reduced acceptor <=> Iminoglycine + 4-Cresol + 5'-Deoxyadenosine + L-Methionine + Acceptor (R10246, EC 4.1.99.19). Catalysed by 2-iminoacetate synthase: hydG (M15_12370).
* L-Formylkynurenine => L-Kynurenine. L-Formylkynurenine + H2O <=> Formate + L-Kynurenine (R01959, EC 3.5.1.9). Catalysed by arylformamidase: M15_02110.
* Dihydropteroate => Dihydrofolate. ATP + Dihydropteroate + L-Glutamate <=> ADP + Orthophosphate + Dihydrofolate (R02237, EC 6.3.2.12, 6.3.2.17). Catalysed by dihydrofolate synthase / folylpolyglutamate synthase: M15_15950.
* D-Glucose 1-phosphate => UDP-glucose. UTP + D-Glucose 1-phosphate <=> Diphosphate + UDP-glucose (R00289, EC 2.7.7.9). Catalysed by UTP--glucose-1-phosphate uridylyltransferase: galU (M15_03010).
* UDP-glucose => UDP-glucuronate. UDP-glucose + H2O + 2 NAD+ <=> UDP-glucuronate + 2 NADH + 2 H+ (R00286, EC 1.1.1.22). Catalysed by UDPglucose 6-dehydrogenase: M15_01470.
* 2-Oxo-3-hydroxy-4-phosphobutanoate <=> O-Phospho-4-hydroxy-L-threonine. O-Phospho-4-hydroxy-L-threonine + 2-Oxoglutarate <=> 2-Oxo-3-hydroxy-4-phosphobutanoate + L-Glutamate (R05085, EC 2.6.1.52). Catalysed by phosphoserine aminotransferase: serC (M15_11390).
* Thiamin monophosphate => Thiamine. Thiamin monophosphate + H2O <=> Thiamine + Orthophosphate (R02135, EC 3.1.3.1). Catalysed by alkaline phosphatase: M15_19070.
* Dethiobiotin => Biotin. Dethiobiotin + Sulfur donor + 2 S-Adenosyl-L-methionine + 2 e- + 2 H+ <=> Biotin + 2 L-Methionine + 2 5'-Deoxyadenosine (R01078, EC 2.8.1.6). Catalysed by biotin synthase: hydE_1 (M15_09760), hydE_2 (M15_13220).
* L-Valine <=> 3-Methyl-2-oxobutanoic acid. L-Valine + 2-Oxoglutarate <=> 3-Methyl-2-oxobutanoic acid + L-Glutamate (R01214, EC 2.6.1.42). Catalysed by branched-chain amino acid aminotransferase: ilvE (M15_03560).
* D-Ribose 5-phosphate + D-Glyceraldehyde 3-phosphate + L-Glutamine => Pyridoxal phosphate. D-Ribose 5-phosphate + D-Glyceraldehyde 3-phosphate + L-Glutamine <=> Pyridoxal phosphate + L-Glutamate + 3 H2O + Orthophosphate (R10089, EC 4.3.3.6). Catalysed by pyridoxal 5'-phosphate synthase pdxS subunit: pdxS (M15_06560); pyridoxal 5'-phosphate synthase pdxT subunit: pdxT (M15_06550).
* 7,8-Dihydroneopterin 3'-triphosphate => 7,8-Dihydroneopterin. 7,8-Dihydroneopterin 3'-triphosphate + 3 H2O <=> 7,8-Dihydroneopterin + 3 Orthophosphate (R04620, EC 3.1.3.1). Catalysed by alkaline phosphatase: M15_19070.
* 4-Methyl-5-(2-phosphooxyethyl)thiazole + 4-Amino-5-hydroxymethyl-2-methylpyrimidine diphosphate => Thiamin monophosphate. 4-Amino-5-hydroxymethyl-2-methylpyrimidine diphosphate + 4-Methyl-5-(2-phosphooxyethyl)thiazole <=> Diphosphate + Thiamin monophosphate (R03223, EC 2.5.1.3). Catalysed by thiamine-phosphate pyrophosphorylase: thiE.
* NAD+ => NADP+. ATP + NAD+ <=> ADP + NADP+ (R00104, EC 2.7.1.23). Catalysed by NAD+ kinase: M15_07100.
* 6-Hydroxymethyl-7,8-dihydropterin diphosphate => N-[(7,8-Dihydropterin-6-yl)methyl]-4-(beta-D-ribofuranosyl)aniline 5'-phosphate. 6-Hydroxymethyl-7,8-dihydropterin diphosphate + 4-(beta-D-Ribofuranosyl)aniline 5'-phosphate <=> N-[(7,8-Dihydropterin-6-yl)methyl]-4-(beta-D-ribofuranosyl)aniline 5'-phosphate + Diphosphate (R10339, EC 2.5.1.105). Catalysed by 7,8-dihydropterin-6-yl-methyl-4-(beta-D-ribofuranosyl)aminobenzene 5'-phosphate synthase: M15_01840.
* Tetrahydrofolate <=> THF-L-glutamate. ATP + Tetrahydrofolate + L-Glutamate <=> ADP + Orthophosphate + THF-L-glutamate (R00942, EC 6.3.2.17). Catalysed by dihydrofolate synthase / folylpolyglutamate synthase: M15_15950.
* Thiamine => 5-(2-Hydroxyethyl)-4-methylthiazole + 4-Amino-5-hydroxymethyl-2-methylpyrimidine. Thiamine + H2O <=> 4-Amino-5-hydroxymethyl-2-methylpyrimidine + 5-(2-Hydroxyethyl)-4-methylthiazole + H+ (R02133, EC 3.5.99.2). Catalysed by thiaminase (transcriptional activator TenA): tenA (M15_11090).
* 4-Amino-5-hydroxymethyl-2-methylpyrimidine => 4-Amino-2-methyl-5-(phosphooxymethyl)pyrimidine. ATP + 4-Amino-5-hydroxymethyl-2-methylpyrimidine <=> ADP + 4-Amino-2-methyl-5-(phosphooxymethyl)pyrimidine (R03471, EC 2.7.1.49). Catalysed by hydroxymethylpyrimidine/phosphomethylpyrimidine kinase: thiD.
* 5-(2-Hydroxyethyl)-4-methylthiazole => 4-Methyl-5-(2-phosphooxyethyl)thiazole. ATP + 5-(2-Hydroxyethyl)-4-methylthiazole <=> ADP + 4-Methyl-5-(2-phosphooxyethyl)thiazole (R04448, EC 2.7.1.50). Catalysed by hydroxyethylthiazole kinase: thiM (M15_05950).
* Enzyme N6-(dihydrolipoyl)lysine <=> Enzyme N6-(lipoyl)lysine. Enzyme N6-(dihydrolipoyl)lysine + NAD+ <=> Enzyme N6-(lipoyl)lysine + NADH + H+ (R07618, EC 1.8.1.4). Catalysed by dihydrolipoyl dehydrogenase: lpdA_1 (M15_10850), lpdA_2 (M15_11020).
* L-Methionine => S-Adenosyl-L-methionine. Orthophosphate + Diphosphate + S-Adenosyl-L-methionine <=> ATP + L-Methionine + H2O (R00177, EC 2.5.1.6). Catalysed by S-adenosylmethionine synthetase: metK (M15_12510).
* Nicotinate => Nicotinate D-ribonucleotide. Nicotinate D-ribonucleotide + Diphosphate + ADP + Orthophosphate <=> Nicotinate + 5-Phospho-alpha-D-ribose 1-diphosphate + ATP + H2O + H+ (R01724, EC 6.3.4.21). Catalysed by nicotinate phosphoribosyltransferase: M15_07840.
* Cob(I)alamin => Cobamide coenzyme. ATP + Cob(I)alamin <=> Triphosphate + Cobamide coenzyme (R01492, EC 2.5.1.17). Catalysed by cob(I)alamin adenosyltransferase: cobO.
* L-Cysteine => [Enzyme]-S-sulfanylcysteine. [Enzyme]-cysteine + L-Cysteine <=> [Enzyme]-S-sulfanylcysteine + L-Alanine (R07460, EC 2.8.1.7). Catalysed by cysteine desulfurase: nifS (M15_13200).
* THF-polyglutamate <=> THF-polyglutamate. ATP + THF-polyglutamate(n) + L-Glutamate <=> ADP + Orthophosphate + THF-polyglutamate(n+1) (R04241, EC 6.3.2.17). Catalysed by dihydrofolate synthase / folylpolyglutamate synthase: M15_15950.

[Modules complete in this genome]
* C1-unit interconversion, prokaryotes (M00140)
* NAD biosynthesis, aspartate => quinolinate => NAD (M00115)
* Coenzyme A biosynthesis, pantothenate => CoA (M00120)
* Lipoic acid biosynthesis, plants and bacteria, octanoyl-ACP => dihydrolipoyl-E2/H (M00881)
* Pyridoxal phosphate biosynthesis, R5P + glyceraldehyde-3P + glutamine => pyridoxal-P (M00916)
